AGORA2 Staphylococcus aureus B40723: Propanoate metabolism
Organism: Staphylococcus aureus B40723
5 reactions and 7 genes.

1. Acetoacetyl Coenzyme A:Acetate Coa-Transferase (AACOAT), EC 6.2.1.16
   Acetoacetate + ATP + CoA → Acetoacetyl-CoA + AMP + Diphosphate  (cytosol)
   Genes: (U1G_RS11160 or U1G_RS04680 or U1G_RS04950) and unknown gene

2. 2-Oxobutanoate formate lyase (OBTFL), EC 2.3.1.54
   2-Oxobutanoate + CoA → Formate + Propanoyl-CoA  (cytosol)
   Genes: U1G_RS04910

3. Phosphate acetyltransferase (PTA2), EC 2.3.1.8
   phosphate + Propanoyl-CoA → CoA + Propanoyl phosphate  (cytosol)
   Genes: U1G_RS11225

4. Propionate kinase (PPAKr), EC 2.7.2.1
   ADP + Propanoyl phosphate ⇌ ATP + Propionate  (cytosol)
   Genes: U1G_RS16615

5. Acetate Coenzyme A Ligase (ADP-Forming) (ACCOAL), EC 6.2.1.13
   ATP + CoA + Propionate → ADP + phosphate + Propanoyl-CoA  (cytosol)
   Genes: U1G_RS16725 and unknown gene